Methionine Metabolism in an organism or community that the file does not name
Subsystem of NT5013 (franciscozorrilla/melanie_screen_GEMs), a genome-scale metabolic model of an organism or community that the file does not name. It holds 24 reactions and 12 genes.
The model file names no subsystems; reactions are grouped by the subsystem or pathway that their identifiers have in BiGG, VMH, KEGG or MetaCyc, so a group may be only a fragment of its pathway.

- Acetyl-CoA + L-Homoserine <=> CoA + O Acetyl L homoserine in the cytosol. Homoserine O trans acetylase (EC 2.3.1.31), encoded by NZ_CABKNR010000011_1_222 or NZ_CABKNR010000012_1_19.
- Hydrogen sulfide + O Acetyl L homoserine => Acetate + H+ + L-Homocysteine in the cytosol. O acetylhomoserine  thiol  lyase (EC 2.5.1.49), encoded by NZ_CABKNR010000012_1_19 or NZ_CABKNR010000016_1_244 or NZ_CABKNR010000016_1_325.
- S-Adenosyl-L-homocysteine + H2O <=> Adenosine + L-Homocysteine in the cytosol. Adenosylhomocysteinase (EC 3.3.1.1), no gene assigned.
- 5-Methyltetrahydrofolate + L-Homocysteine => H+ + L-Methionine + 5,6,7,8-Tetrahydrofolate in the cytosol. Methionine synthase (EC 2.1.1.13), encoded by NZ_CABKNR010000011_1_785 or NZ_CABKNR010000015_1_165.
- ATP + H2O + L-Methionine => S-Adenosyl-L-methionine + Phosphate + Diphosphate in the cytosol. Methionine adenosyltransferase (EC 2.5.1.6), encoded by NZ_CABKNR010000014_1_105.
- S-Adenosyl-L-methionine + Cytosine <=> S-Adenosyl-L-homocysteine + H+ + 5-Methylcytosine in the cytosol. Cytosine 5 methyltransferase (EC 2.1.1.37), no gene assigned.
- S-Adenosyl-L-homocysteine + H2O => Adenine + S-Ribosyl-L-homocysteine in the cytosol. S-adenosylhomocysteine nucleosidase (EC 3.2.2.9), encoded by NZ_CABKNR010000010_1_28.
- S-Ribosyl-L-homocysteine => 4,5-dihydroxy-2,3-pentanedione + L-Homocysteine in the cytosol. S-ribosylhomocysteine cleavage enzyme (EC 4.4.1.21), encoded by NZ_CABKNR010000011_1_1.
- 4,5-dihydroxy-2,3-pentanedione => H2O + 4-hydroxy-5-methyl-3(2H)-furanone in the cytosol. 4,5-dihydroxy-2,3-pentanedione cyclization (spontaneous), spontaneous (no gene).
- 4,5-dihydroxy-2,3-pentanedione => (2R,4S)-2-methyl-2,4-dihydroxydihydrofuran-3-one in the cytosol. 4,5-dihydroxy-2,3-pentanedione cyclization (spontaneous), spontaneous (no gene).
- H2O + (2R,4S)-2-methyl-2,4-dihydroxydihydrofuran-3-one => (2R,4S)-2-methyl-2,3,3,4-tetrahydroxytetrahydrofuran in the cytosol. (2R,4S)-2-methyl-2,3,3,4-tetrahydroxytetrahydrofuran synthesis (spontaneous), spontaneous (no gene).
- 5-Methyltetrahydrofolate + L-Homocysteine => L-Methionine + 5,6,7,8-Tetrahydrofolate in the cytosol. METS (EC 2.1.1.13), encoded by NZ_CABKNR010000015_1_165.
- H2O + L-Methionine => 2-Oxobutanoate + Ammonium + Methanethiol in the cytosol. Methionine g lyase (EC 4.4.1.11), encoded by NZ_CABKNR010000011_1_161.
- Hydrogen peroxide + L-Methionine => H2O + L-Methionine Sulfoxide in the cytosol. Methionine oxidation (spontaneous), spontaneous (no gene).
- L-Methionine Sulfoxide + Reduced thioredoxin => H2O + L-Methionine + Oxidized thioredoxin in the cytosol. L-methionine-S-oxide reductase (EC 1.8.4.14), encoded by NZ_CABKNR010000011_1_2.
- Hydrogen peroxide + L-Methionine => H2O + L-methionine-R-sulfoxide in the cytosol. Methionine oxidation 2 (spontaneous), spontaneous (no gene).
- L-methionine-R-sulfoxide + Reduced thioredoxin => H2O + L-Methionine + Oxidized thioredoxin in the cytosol. L-methionine-R-sulfoxide reductase (EC 1.8.4.14), encoded by NZ_CABKNR010000011_1_2.
- L-Cysteine + O Acetyl L homoserine => Acetate + L-Cystathionine + H+ in the cytosol. Metb1 (EC 2.5.1.48), encoded by NZ_CABKNR010000016_1_244.
- L-Cystathionine + H2O => 2-Oxobutanoate + L-Cysteine + Ammonium in the cytosol. Cystathionine g lyase (EC 4.4.1.1), encoded by NZ_CABKNR010000016_1_244.
- L-Cysteine + O-Succinyl-L-homoserine => L-Cystathionine + H+ + Succinate in the cytosol. O-succinylhomoserine lyase (L-cysteine) (EC 2.5.1.48), encoded by NZ_CABKNR010000016_1_244.
- L-Cystathionine + H2O => L-Homocysteine + Ammonium + Pyruvate in the cytosol. Cystathionine b-lyase (EC 4.4.1.8), encoded by NZ_CABKNR010000016_1_243 or NZ_CABKNR010000016_1_244.
- L-Homoserine + Succinyl-CoA => CoA + O-Succinyl-L-homoserine in the cytosol. Homoserine O-succinyltransferase (EC 2.3.1.46), encoded by NZ_CABKNR010000011_1_222.
- Hydrogen sulfide + O-Succinyl-L-homoserine => H+ + L-Homocysteine + Succinate in the cytosol. O-succinylhomoserine lyase (H2S) (EC 2.5.1.48), encoded by NZ_CABKNR010000012_1_19 or NZ_CABKNR010000016_1_244.
- H2O + O-Succinyl-L-homoserine => 2-Oxobutanoate + H+ + Ammonium + Succinate in the cytosol. O succinylhomoserine lyase  elimination   reversible (EC 4.2.99.9), encoded by NZ_CABKNR010000016_1_244.

Genes: NZ_CABKNR010000010_1_28, NZ_CABKNR010000012_1_19, NZ_CABKNR010000016_1_244, NZ_CABKNR010000016_1_325, NZ_CABKNR010000016_1_243, NZ_CABKNR010000011_1_222, NZ_CABKNR010000014_1_105, NZ_CABKNR010000011_1_161, NZ_CABKNR010000011_1_785, NZ_CABKNR010000015_1_165, NZ_CABKNR010000011_1_2, NZ_CABKNR010000011_1_1